Naphthalene degradation in Klebsiella pneumoniae subsp pneumoniae WGLW1
Subsystem of AGORA2 Klebsiella pneumoniae subsp pneumoniae WGLW1, a genome-scale metabolic model of Klebsiella pneumoniae subsp pneumoniae WGLW1, version 2.01. It holds 5 reactions and 3 genes.
Reactions are grouped by the subsystem they have in other AGORA2 strains.

reaction | equation | compartment | EC | gene rule | PMID
salicylate,NADH:oxygen oxidoreductase | 4-Hydroxymethylsalicylate + 2 H+ + NADH + O2 => 4-Hydroxymethylcatechol + CO2 + H2O + NAD+ | cytoplasm | 1.14.13.1 | HMPREF1305_RS12505 | -
salicylate,NADH:oxygen oxidoreductase | 2 H+ + m-Cresotic acid + NADH + O2 => 4-Methylcatechol + CO2 + H2O + NAD+ | cytoplasm | 1.14.13.1 | HMPREF1305_RS12505 | -
Spore photoproduct lyase (EC 4.1.99.-) | 2-Methylnaphthalene + Fumarate => Naphthyl-2-methyl-succinic acid | cytoplasm | 4.1.99.- | WP_004174356.1 | -
Acetyl-CoA:acetoacetyl-CoA transferase, alpha subunit (EC 2.8.3.8) | Naphthyl-2-methyl-succinic acid + Succinyl-CoA <=> Naphthyl-2-methyl-succinyl-CoA + Succinate | cytoplasm | 2.8.3.- | HMPREF1305_RS12670 and HMPREF1305_RS12670 | -
salicylate,NADH:oxygen oxidoreductase | 3-Methylsalicylate + 2 H+ + NADH + O2 => 3-Methylcatechol + CO2 + H2O + NAD+ | cytoplasm | 1.14.13.1 | HMPREF1305_RS12505 | -

Genes: HMPREF1305_RS12505, WP_004174356.1, HMPREF1305_RS12670